TBE6-bin-10 (celawson87/reverseEcology): Aminobenzoate degradation
Organism: an organism or community that the file does not name
4 reactions and 5 genes.
The model file names no subsystems; reactions are grouped by the subsystem or pathway that their identifiers have in BiGG, VMH, KEGG or MetaCyc, so a group may be only a fragment of its pathway.

1. 4-Nitrophenyl phosphate phosphohydrolase, EC 3.1.3.1, 3.1.3.2, 3.1.3.41
   H2O + 4-Nitrophenyl phosphate => Phosphate + PNP  (cytosol)
   Genes: TBE6-bin-10_CDS_5259 or TBE6-bin-10_CDS_5742

2. 4 hydroxybenzoate carboxy lyase phenol forming, EC 4.1.1.61
   H+ + 4-Hydroxybenzoate <=> CO2 + Phenol  (cytosol)
   Genes: TBE6-bin-10_CDS_5436

3. benzoylformate carboxy lyase benzaldehyde forming, EC 4.1.1.7
   H+ + Benzoylformate <=> CO2 + Benzaldehyde  (cytosol)
   Genes: TBE6-bin-10_CDS_3898 or TBE6-bin-10_CDS_5477

4. 4-Hydroxybenzoylformate carboxy-lyase, EC 4.1.1.7
   H+ + 4-Hydroxybenzoylformate <=> CO2 + p-Hydroxybenzaldehyde  (cytosol)
   Genes: TBE6-bin-10_CDS_3898 or TBE6-bin-10_CDS_5477